jmc_AM1_KO_renamed (jeremymchacon/comets_protocols): Transport
Organism: an organism or community that the file does not name
54 reactions.
The model file names no subsystems; reactions are grouped by the subsystem or pathway that their identifiers have in BiGG, VMH, KEGG or MetaCyc, so a group may be only a fragment of its pathway.

- 3hbut-R [extracellular space] + H+ [extracellular space] <-> 3hbut-R [cytosol] + H+ [cytosol]. HBUTt6, no gene assigned.
- Acetate [cytosol] + H+ [extracellular space] <-> Acetate [extracellular space] + H+ [cytosol]. ACt3, no gene assigned.
- ala-L [extracellular space] + ATP C10H12N5O13P3 [cytosol] + H2O [cytosol] -> ADP C10H12N5O10P2 [cytosol] + ala-L [cytosol] + H+ [cytosol] + Phosphate [cytosol]. L-alanine transport via ABC system, no gene assigned.
- asp-L [extracellular space] + ATP C10H12N5O13P3 [cytosol] + H2O [cytosol] -> ADP C10H12N5O10P2 [cytosol] + asp-L [cytosol] + H+ [cytosol] + Phosphate [cytosol]. L-aspartate transport via ABC system (EC 3.6.3.21), no gene assigned.
- ADP C10H12N5O10P2 [cytosol] + Phosphate [cytosol] + 3 H+ [extracellular space] -> ATP C10H12N5O13P3 [cytosol] + 2 H+ [cytosol] + H2O [cytosol]. ATPS3, no gene assigned.
- Fe2+ [extracellular space] + ATP C10H12N5O13P3 [cytosol] + H2O [cytosol] -> ADP C10H12N5O10P2 [cytosol] + Fe2+ [cytosol] + H+ [cytosol] + Phosphate [cytosol]. Iron (II) transport via ABC system, no gene assigned.
- Iron (Fe3+) [extracellular space] + ATP C10H12N5O13P3 [cytosol] + H2O [cytosol] -> ADP C10H12N5O10P2 [cytosol] + Iron (Fe3+) [cytosol] + H+ [cytosol] + Phosphate [cytosol]. Iron (III) transport via ABC system (EC 3.6.3.30), no gene assigned.
- 2 Citrate [extracellular space] + ATP C10H12N5O13P3 [cytosol] + H2O [cytosol] + Iron (Fe3+) [extracellular space] -> ADP C10H12N5O10P2 [cytosol] + 2 Citrate [cytosol] + Iron (Fe3+) [cytosol] + H+ [cytosol] + Phosphate [cytosol]. Iron  III  dicitrate transport via ABC system, no gene assigned.
- glu-L [extracellular space] + ATP C10H12N5O13P3 [cytosol] + H2O [cytosol] -> ADP C10H12N5O10P2 [cytosol] + glu-L [cytosol] + H+ [cytosol] + Phosphate [cytosol]. L-glutamate transport via ABC system (EC 3.6.3.21), no gene assigned.
- Glycine betaine [extracellular space] + ATP C10H12N5O13P3 [cytosol] + H2O [cytosol] -> Glycine betaine [cytosol] + ADP C10H12N5O10P2 [cytosol] + H+ [cytosol] + Phosphate [cytosol]. Glycine betaine transport via ABC system, no gene assigned.
- Glycine betaine [extracellular space] + H+ [extracellular space] <-> Glycine betaine [cytosol] + H+ [cytosol]. GLYBt6, no gene assigned.
- ile-L [extracellular space] + ATP C10H12N5O13P3 [cytosol] + H2O [cytosol] -> ADP C10H12N5O10P2 [cytosol] + H+ [cytosol] + ile-L [cytosol] + Phosphate [cytosol]. L-isoleucine transport via ABC system, no gene assigned.
- leu-L [extracellular space] + ATP C10H12N5O13P3 [cytosol] + H2O [cytosol] -> ADP C10H12N5O10P2 [cytosol] + H+ [cytosol] + leu-L [cytosol] + Phosphate [cytosol]. L-leucine transport via ABC system, no gene assigned.
- Manganese [extracellular space] + ATP C10H12N5O13P3 [cytosol] + H2O [cytosol] -> ADP C10H12N5O10P2 [cytosol] + H+ [cytosol] + Manganese [cytosol] + Phosphate [cytosol]. Manganese transport via ABC system (EC 3.6.3.35), no gene assigned.
- Molybdate [extracellular space] + ATP C10H12N5O13P3 [cytosol] + H2O [cytosol] -> ADP C10H12N5O10P2 [cytosol] + H+ [cytosol] + Molybdate [cytosol] + Phosphate [cytosol]. Molybdate transport via ABC system (EC 3.6.3.29), no gene assigned.
- ppn [extracellular space] + ATP C10H12N5O13P3 [cytosol] + H2O [cytosol] -> ppn [cytosol] + ADP C10H12N5O10P2 [cytosol] + H+ [cytosol] + Phosphate [cytosol]. PPNabc, no gene assigned.
- pro-L [extracellular space] + ATP C10H12N5O13P3 [cytosol] + H2O [cytosol] -> ADP C10H12N5O10P2 [cytosol] + H+ [cytosol] + Phosphate [cytosol] + pro-L [cytosol]. L-proline transport via ABC system, no gene assigned.
- Putrescine [extracellular space] + ATP C10H12N5O13P3 [cytosol] + H2O [cytosol] -> ADP C10H12N5O10P2 [cytosol] + H+ [cytosol] + Phosphate [cytosol] + Putrescine [cytosol]. Putrescine transport via ABC system (EC 3.6.3.31), no gene assigned.
- Sulfate [extracellular space] + ATP C10H12N5O13P3 [cytosol] + H2O [cytosol] -> ADP C10H12N5O10P2 [cytosol] + H+ [cytosol] + Phosphate [cytosol] + Sulfate [cytosol]. Sulfate transport via ABC system (EC 3.6.3.25), no gene assigned.
- val-L [extracellular space] + ATP C10H12N5O13P3 [cytosol] + H2O [cytosol] -> ADP C10H12N5O10P2 [cytosol] + H+ [cytosol] + Phosphate [cytosol] + val-L [cytosol]. L-valine transport via ABC system, no gene assigned.
- Tungstate [extracellular space] + ATP C10H12N5O13P3 [cytosol] + H2O [cytosol] <-> wo4 [cytosol] + ADP C10H12N5O10P2 [cytosol] + H+ [cytosol] + Phosphate [cytosol]. WO4abc, no gene assigned.
- Zinc [cytosol] + ATP C10H12N5O13P3 [cytosol] + H2O [cytosol] -> Zinc [extracellular space] + ADP C10H12N5O10P2 [cytosol] + H+ [cytosol] + Phosphate [cytosol]. ZN2abc1, no gene assigned.
- Arsenate AsHO4 [extracellular space] + H+ [extracellular space] <-> Arsenate AsHO4 [cytosol] + H+ [cytosol]. ARSt, no gene assigned.
- cell [cytosol] -> cell [extracellular space]. CELL_t, no gene assigned.
- Chloride [extracellular space] <-> Chloride [cytosol]. Major Facilitator(MFS) TCDB:2.A.1.14.6, no gene assigned.
- Co2+ [cytosol] <-> Co2+ [extracellular space]. Cobalt (Co+2) transport via diffusion (extracellular to cytoplasm), no gene assigned.
- Cytidine [extracellular space] + H+ [extracellular space] -> Cytidine [cytosol] + H+ [cytosol]. Cytidine transport in via proton symport, no gene assigned.
- glcn-D [extracellular space] + H+ [extracellular space] <-> glcn-D [cytosol] + H+ [cytosol]. GLCNt2, no gene assigned.
- Glycerol [cytosol] -> Glycerol [extracellular space]. GLYCt5ir, no gene assigned.
- Glycogen C6H10O5 [cytosol] -> Glycogen C6H10O5 [extracellular space]. GLYC_t, no gene assigned.
- lac-L [extracellular space] + H+ [extracellular space] <-> lac-L [cytosol] + H+ [cytosol]. L-LACt2, no gene assigned.
- H+ [extracellular space] + Manganese [extracellular space] -> H+ [cytosol] + Manganese [cytosol]. Manganese transport in via proton symport, no gene assigned.
- Sodium [cytosol] + H+ [extracellular space] <-> Sodium [extracellular space] + H+ [cytosol]. NAt7, no gene assigned.
- Phosphate [extracellular space] + H+ [extracellular space] <-> H+ [cytosol] + Phosphate [cytosol]. PIt6, no gene assigned.
- H+ [extracellular space] + Sulfate [extracellular space] -> H+ [cytosol] + Sulfate [cytosol]. Sulfate transport in via proton symport, no gene assigned.
- H+ [extracellular space] + Succinate [extracellular space] <-> H+ [cytosol] + Succinate [cytosol]. SUCCt6, no gene assigned.
- Nicotinamide adenine dinucleotide - reduced [cytosol] + Nicotinamide adenine dinucleotide phosphate [cytosol] + H+ [extracellular space] -> H+ [cytosol] + Nicotinamide adenine dinucleotide [cytosol] + Nicotinamide adenine dinucleotide phosphate - reduced [cytosol]. THD4, no gene assigned.
- Thymidine C10H14N2O5 [extracellular space] + H+ [extracellular space] -> H+ [cytosol] + Thymidine C10H14N2O5 [cytosol]. Thymidine transport in via proton symport, no gene assigned.
- Uracil [extracellular space] + H+ [extracellular space] <-> H+ [cytosol] + Uracil [cytosol]. URAt6, no gene assigned.
- H+ [extracellular space] + Uridine [extracellular space] <-> H+ [cytosol] + Uridine [cytosol]. URIt6, no gene assigned.
- H2O [extracellular space] <-> H2O [cytosol]. H2Ot5, no gene assigned.
- H2O [cytosol] + Diphosphate [cytosol] -> 2 Phosphate [cytosol] + H+ [extracellular space]. Pyrophosphate energized proton pump (EC 3.6.1.1), no gene assigned.
- Heme O C49H56FeN4O5 [cytosol] -> Heme O C49H56FeN4O5 [extracellular space]. HEMEOt, no gene assigned.
- mg2 [cytosol] <-> mg2 [extracellular space]. Magnesium transport in/out via permease (no H+), no gene assigned.
- Hydroxide ion HO [extracellular space] <-> Hydroxide ion HO [cytosol]. OH1t, no gene assigned.
- Potassium [extracellular space] + ATP C10H12N5O13P3 [cytosol] + H2O [cytosol] -> ADP C10H12N5O10P2 [cytosol] + H+ [cytosol] + Potassium [cytosol] + Phosphate [cytosol]. Potassium ABC transporter (EC 3.6.3.10, 3.6.3.12), no gene assigned.
- Potassium [cytosol] + H+ [extracellular space] <-> H+ [cytosol] + Potassium [extracellular space]. Kt4, no gene assigned.
- Formaldehyde [periplasm] + H+ [extracellular space] -> Formaldehyde [cytosol] + H+ [cytosol]. Fald_trans, no gene assigned.
- 2 Ferrocytochrome c C42H53FeN8O6S2 [cytosol] + 4 H+ [cytosol] + 0.5 O2 [cytosol] -> 2 Ferricytochrome c C42H52FeN8O6S2 [cytosol] + H2O [cytosol] + 2 H+ [extracellular space]. CYOO2, no gene assigned.
- 2 Ferricytochrome c C42H52FeN8O6S2 [cytosol] + ubq8h2 [cytosol] -> 2 Ferrocytochrome c C42H53FeN8O6S2 [cytosol] + ubq8 [cytosol] + 2 H+ [extracellular space]. CYOR2u8, no gene assigned.
- 2 H+ [cytosol] + Nicotinamide adenine dinucleotide - reduced [cytosol] + ubq8 [cytosol] -> Nicotinamide adenine dinucleotide [cytosol] + ubq8h2 [cytosol] + H+ [extracellular space]. NADH1u8, no gene assigned.
- 2 Ferricytochrome c C42H52FeN8O6S2 [cytosol] + PQQ (pyrroloquinoline-quinone) reduced form [cytosol] -> PQQ (Pyrroloquinoline-quinone) oxidized form [cytosol] + 2 Ferrocytochrome c C42H53FeN8O6S2 [cytosol] + 2 H+ [extracellular space]. PQQOR2u8, no gene assigned.
- mea [extracellular space] + H2O [cytosol] + PQQ (Pyrroloquinoline-quinone) oxidized form [cytosol] -> Ammonia [cytosol] + PQQ (pyrroloquinoline-quinone) reduced form [cytosol] + Formaldehyde [periplasm]. MeaDH2, no gene assigned.
- Methanol [extracellular space] + PQQ (Pyrroloquinoline-quinone) oxidized form [cytosol] -> PQQ (pyrroloquinoline-quinone) reduced form [cytosol] + Formaldehyde [periplasm]. MeohDH2, no gene assigned.